One subsystem of EMBL GEMs Selenomonas ruminantium WCT3, a genome-scale metabolic model of Selenomonas ruminantium WCT3: 3 reactions and 2 genes.
The model file names no subsystems; reactions are grouped by the subsystem or pathway that their identifiers have in BiGG, VMH, KEGG or MetaCyc, so a group may be only a fragment of its pathway.

reaction | equation | compartment | EC | gene rule | PMID
Dihydropyrimidinase (5,6-dihydrouracil) | 5,6-dihydrouracil + H2O → H+ + N-Carbamoyl-beta-alanine | cytosol | 3.5.2.2 | - | -
B-ureidopropionase | 2 H+ + H2O + N-Carbamoyl-beta-alanine → Beta-Alanine + CO2 + Ammonium | cytosol | 3.5.1.6 | WP_074514905.1 | -
Dihydrouracil dehydrogenase (NADP) | 5,6-dihydrouracil + NADP+ ⇌ H+ + NADPH + Uracil | cytosol | 1.3.1.2 | WP_074514074.1 | -

Genes: WP_074514074.1, WP_074514905.1

Subsystem: Pyrimidine catabolism